# Methane metabolism - Lysinibacillus sp. PLM2
KEGG pathway lyp00680
Organism: Lysinibacillus sp. PLM2 (Prokaryotes > Bacteria > Bacilli > Lysinibacillus)
Genes are placed on KEGG's reference pathway by orthology. The organism may not use every step.
Class: Metabolism > Energy metabolism

Methane is metabolized principally by methanotrophs and methanogens in the global carbon cycle. Methanotrophs consume methane as the only source of carbon, while methanogens produce methane as a metabolic byproduct. Methylotrophs, which are microorganisms that can obtain energy for growth by oxidizing one-carbon compounds, such as methanol and methane, are situated between methanotrophs and methanogens. Methanogens can obtain energy for growth by converting a limited number of substrates to methane under anaerobic conditions. Three types of methanogenic pathways are known: CO2 to methane, methanol to methane, and acetate to methane. Methanogens use 2-mercaptoethanesulfonate (CoM; coenzyme M) as the terminal methyl carrier in methanogenesis and have four enzymes for CoM biosynthesis. Coenzyme B-Coenzyme M heterodisulfide reductase (Hdr), requiring for the final reaction steps of methanogenic pathway, is divided into two types: cytoplasmic HdrABC in most methanogens and membrane-bound HdrED in Methanosarcina species. In methanotrophs and methyltrophs methane is oxidized to form formaldehyde, which is at the diverging point for further oxidation to CO2 for energy source and assimilation for biosynthesis. There are three pathways that convert formaldehyde to C2 or C3 compounds: serine pathway, ribulose monophosphate pathway, and xylulose monophosphate pathway. The first two pathways are found in prokaryotes and the third is found in yeast. As a special case of methylotrophs, various amines can be used as carbon sources in trimethylamine metabolism.

Serine biosynthesis, glycerate-3P => serine (module M00020, complete in this genome):
Step 1: 3-Phospho-D-glycerate => 3-Phosphonooxypyruvate. 3-Phospho-D-glycerate + NAD+ <=> 3-Phosphonooxypyruvate + NADH + H+ (R01513, EC 1.1.1.95). Catalysed by D-3-phosphoglycerate dehydrogenase / 2-oxoglutarate reductase: MTP04_04830, MTP04_27710, serA (MTP04_30990).
Step 2: 3-Phosphonooxypyruvate => O-Phospho-L-serine. O-Phospho-L-serine + 2-Oxoglutarate <=> 3-Phosphonooxypyruvate + L-Glutamate (R04173, EC 2.6.1.52). Catalysed by phosphoserine aminotransferase: serC (MTP04_30940).
Step 3: O-Phospho-L-serine => L-Serine. O-Phospho-L-serine + H2O <=> L-Serine + Orthophosphate (R00582, EC 3.1.3.3). Catalysed by phosphoserine phosphatase: ysaA (MTP04_31010).

Formaldehyde assimilation, ribulose monophosphate pathway (module M00345, partly present):
Step 1: D-Ribulose 5-phosphate + Formaldehyde => D-arabino-Hex-3-ulose 6-phosphate. Reaction R05338. No gene is listed for this step.
Step 2: D-arabino-Hex-3-ulose 6-phosphate => D-Fructose 6-phosphate. Reaction R05339. No gene is listed for this step.
Step 3: D-Fructose 6-phosphate => D-Fructose 1,6-bisphosphate. ATP + D-Fructose 6-phosphate <=> ADP + D-Fructose 1,6-bisphosphate (R00756, EC 2.7.1.11). Catalysed by 6-phosphofructokinase 1: pfkA (MTP04_27110).
Step 4: D-Fructose 1,6-bisphosphate <=> D-Glyceraldehyde 3-phosphate. D-Fructose 1,6-bisphosphate <=> Glycerone phosphate + D-Glyceraldehyde 3-phosphate (R01068, EC 4.1.2.13). Catalysed by fructose-bisphosphate aldolase, class II: MTP04_07280, fbaA (MTP04_29570).

Further reactions:
* Glycine => L-Serine. 5,10-Methylenetetrahydrofolate + Glycine + H2O <=> Tetrahydrofolate + L-Serine (R00945, EC 2.1.2.1). Catalysed by glycine hydroxymethyltransferase: glyA (MTP04_07460).
* 2-Phospho-D-glycerate <=> Phosphoenolpyruvate. 2-Phospho-D-glycerate <=> Phosphoenolpyruvate + H2O (R00658, EC 4.2.1.11). Catalysed by enolase 1/2/3: eno (MTP04_30310).
* Oxaloacetate => (S)-Malate. (S)-Malate + NAD+ <=> Oxaloacetate + NADH + H+ (R00342, EC 1.1.1.37). Catalysed by malate dehydrogenase: mdh (MTP04_27050).
* Acetate <=> Acetyl-CoA. ATP + Acetate + CoA <=> AMP + Diphosphate + Acetyl-CoA (R00235, EC 6.2.1.1). Catalysed by acetyl-CoA synthetase: acsA_1 (MTP04_27330), acsA_2 (MTP04_27510).
* (2R)-3-Sulfolactate => 3-Sulfopyruvate. (2R)-3-Sulfolactate + NAD+ <=> 3-Sulfopyruvate + NADH + H+ (R07136, EC 1.1.1.37). Catalysed by malate dehydrogenase: mdh.
* D-Fructose 1,6-bisphosphate => D-Fructose 6-phosphate. D-Fructose 1,6-bisphosphate + H2O <=> D-Fructose 6-phosphate + Orthophosphate (R00762, EC 3.1.3.11). Catalysed by fructose-1,6-bisphosphatase II: MTP04_07310.
* L-Serine => 5,10-Methylenetetrahydromethanopterin. L-Serine + 5,6,7,8-Tetrahydromethanopterin <=> 5,10-Methylenetetrahydromethanopterin + Glycine + H2O (R09099, EC 2.1.2.1). Catalysed by glycine hydroxymethyltransferase: glyA.
* 2-Phospho-D-glycerate <=> 3-Phospho-D-glycerate (R01518, EC 5.4.2.12). Catalysed by 2,3-bisphosphoglycerate-independent phosphoglycerate mutase: gpmI (MTP04_30320).
* S-(Hydroxymethyl)glutathione => S-Formylglutathione. S-(Hydroxymethyl)glutathione + NAD+ <=> S-Formylglutathione + NADH + H+ (R06983, EC 1.1.1.284). Catalysed by S-(hydroxymethyl)glutathione dehydrogenase / alcohol dehydrogenase: adhB (MTP04_19350).

Modules complete in this genome:
* Serine biosynthesis, glycerate-3P => serine (M00020)
